L-threonine degradation I in [Clostridium] innocuum
Subsystem of I46 (AGStecher/OMM12-Resource), a genome-scale metabolic model of [Clostridium] innocuum. It holds 4 reactions and 6 genes.

1. L-serine ammonia-lyase (rxn00165_c0), EC 4.3.1.17, 4.2.1.13
   L-Serine → Pyruvate + NH3  (cytosol)
   Genes: QQR26764_1 or QQR27171_1
   KEGG R00220, R00223; MetaNetX MNXR104339

2. propanoyl-CoA:phosphate propanoyltransferase (rxn00670_c0), EC 2.3.1.222
   Phosphate + Propionyl-CoA ⇌ CoA + Propionyl phosphate  (cytosol)
   Genes: QQR25015_1 or QQR26003_1 or QQR27922_1
   KEGG R00921; MetaNetX MNXR102416

3. L-threonine ammonia-lyase (2-oxobutanoate-forming) (rxn00737_c0), EC 4.3.1.19, 4.2.1.16
   L-Threonine → NH3 + 2-Oxobutyrate  (cytosol)
   Genes: QQR26764_1
   KEGG R00996; MetaNetX MNXR104714

4. ATP:branched-chain-fatty-acid 1-phosphotransferase (rxn02812_c0), EC 2.7.2.7, 2.7.2.1, 2.7.2.15, 2.7.2.14
   H+ + ATP + Isobutyrate ⇌ ADP + 2-Methylpropionyl phosphate  (cytosol)
   Genes: QQR26084_1
   KEGG R04002; MetaNetX MNXR108581